One subsystem of iMM904_peroxisome_fbc2 (silicolife/yeastchassis), a genome-scale metabolic model of Saccharomyces cerevisiae S288C: 3 reactions and 3 genes.

1. xylose reductase, EC 1.1.1.21
   H + Nicotinamide adenine dinucleotide phosphate reduced + D Xylose → Nicotinamide adenine dinucleotide phosphate + Xylitol  (cytosol)
   Genes: GRE3 [YHR104W]

2. xylitol dehydrogenase D xyulose forming, EC 1.1.1.9
   Nicotinamide adenine dinucleotide + Xylitol → H + Nicotinamide adenine dinucleotide reduced + D Xylulose  (cytosol)
   Genes: XYL2 [YLR070C]

3. xylulokinase, EC 2.7.1.17
   ATP + D Xylulose → ADP + H + D Xylulose 5 phosphate  (cytosol)
   Genes: XKS1 [YGR194C]

Genes: XKS1, GRE3, XYL2

Subsystem: Xylose Metabolism